Organism: Homo sapiens
Category: Metabolite Pathway / Metabolic

Summary
A triglyceride (TG, triacylglycerol, TAG, or triacylglyceride) is an ester derived from glycerol and three fatty acids. Triglycerides are the main constituents of body fat in humans and other animals, as well as vegetable fat. They are also present in the blood to enable the bidirectional transference of adipose fat and blood glucose from the liver, and are a major component of human skin oils. (Wikipedia) De novo biosynthesis of triglycerides is also known as the phosphatidic acid pathway, and it is mainly associated with the liver and adipose tissue. All membrane-localized enzymes are coloured dark green in the image. First, dihydroxyacetone phosphate (or glycerone phosphate) from glycolysis is used by the cytosolic enzyme glycerol-3-phosphate dehydrogenase [NAD(+)] to synthesize sn-glycerol 3-phosphate. Second, the mitochondrial outer membrane enzyme glycerol-3-phosphate acyltransferase esterifies an acyl-group to the sn-1 position of sn-glycerol 3-phosphate to form 1-acyl-sn-glycerol 3-phosphate (lysophosphatidic acid or LPA). The next three steps are localized to the endoplasmic reticulum membrane. The enzyme 1-acyl-sn-glycerol-3-phosphate acyltransferase converts LPA into phosphatidic acid (1,2-diacyl-sn-glycerol 3-phosphate) by esterifying an acyl-group to the sn-2 position of the glycerol backbone. Next, magnesium-dependent phosphatidate phosphatase catalyzes the conversion of phosphatidic acid into diacylglycerol. Last, the enzyme diacylglycerol O-acyltransferase synthesizes triacylglycerol from diacylglycerol and a fatty acyl-CoA.

Proteins
Glycerol-3-phosphate acyltransferase 1, mitochondrial (GPAM, Q9HCL2); Glycerol-3-phosphate dehydrogenase [NAD(+)], cytoplasmic (GPD1, P21695); 1-acyl-sn-glycerol-3-phosphate acyltransferase alpha (AGPAT1, Q99943); Diacylglycerol O-acyltransferase 1 (DGAT1, O75907); Phosphatidate phosphatase LPIN1 (LPIN1, Q14693)

Metabolites
Coenzyme A; DG(18:1(9Z)/20:4(8Z,11Z,14Z,17Z)/0:0); Dihydroxyacetone phosphate; Eicosatetraenoyl-CoA; Glycerol 3-phosphate; Hydrogen Ion; LPA(18:1(9Z)/0:0); NAD; NADH; Oleoyl-CoA; PA(18:1(9Z)/20:4(8Z,11Z,14Z,17Z)); Phosphate; Stearidonoyl-CoA; TG(18:1(9Z)/20:4(8Z,11Z,14Z,17Z)/18:4(6Z,9Z,12Z,15Z)); Water

Reactions
1. NADH + Dihydroxyacetone phosphate + Hydrogen Ion => NAD + Glycerol 3-phosphate; catalyst: Glycerol-3-phosphate dehydrogenase [NAD(+)], cytoplasmic (GPD1)
2. Oleoyl-CoA + Glycerol 3-phosphate => Coenzyme A + LPA(18:1(9Z)/0:0); catalyst: Glycerol-3-phosphate acyltransferase 1, mitochondrial (GPAM)
3. LPA(18:1(9Z)/0:0) + Eicosatetraenoyl-CoA => Coenzyme A + PA(18:1(9Z)/20:4(8Z,11Z,14Z,17Z)); catalyst: 1-acyl-sn-glycerol-3-phosphate acyltransferase alpha (AGPAT1)
4. Water + PA(18:1(9Z)/20:4(8Z,11Z,14Z,17Z)) => DG(18:1(9Z)/20:4(8Z,11Z,14Z,17Z)/0:0) + Phosphate; catalyst: Phosphatidate phosphatase LPIN1 (LPIN1)
5. DG(18:1(9Z)/20:4(8Z,11Z,14Z,17Z)/0:0) + Stearidonoyl-CoA => Coenzyme A + TG(18:1(9Z)/20:4(8Z,11Z,14Z,17Z)/18:4(6Z,9Z,12Z,15Z)); catalyst: Diacylglycerol O-acyltransferase 1 (DGAT1)

Linked pathways
Glycolysis via Dihydroxyacetone phosphate

References
PMID 18238778, PMID 21873652, PMID 16214399, PMID 8944226, PMID 24549054, PMID 7772607, PMID 14702039, PMID 17974005

Pathway: De Novo Triacylglycerol Biosynthesis TG(18:1(9Z)/20:4(8Z,11Z,14Z,17Z)/18:4(6Z,9Z,12Z,15Z)) (SMP0022510, PW023385)